A KEGG organism pathway
Organism: Brucella anthropi ATCC 49188 (Prokaryotes > Bacteria > Alphaproteobacteria > Brucella)
Projected from a reference pathway through KEGG orthologs, so not all of it need apply to this organism.

Reactions
- L-Methionine => S-Adenosyl-L-methionine. Orthophosphate + Diphosphate + S-Adenosyl-L-methionine <=> ATP + L-Methionine + H2O (R00177, EC 2.5.1.6). Catalysed by S-adenosylmethionine synthetase: Oant_0752.
- cis-beta-D-Glucosyl-2-hydroxycinnamate => cis-2-Hydroxycinnamate. cis-beta-D-Glucosyl-2-hydroxycinnamate + H2O <=> cis-2-Hydroxycinnamate + D-Glucose (R04998, EC 3.2.1.21). Catalysed by beta-glucosidase: Oant_2765.
- 3-Dehydroshikimate => 3,5-Dehydroshikimate. 3-Dehydroshikimate + NADP+ <=> 3,5-Dehydroshikimate + NADPH + H+ (R12885, EC 1.1.1.25). Catalysed by shikimate dehydrogenase: Oant_0851.

Name of this pathway: Biosynthesis of various plant secondary metabolites - Brucella anthropi ATCC 49188
KEGG pathway oan00999
Class: Metabolism > Biosynthesis of other secondary metabolites
